carveme_model (zimmmermann-kogadeeva-group/GEMsembler): Nucleotide Metabolism
Organism: an organism or community that the file does not name
19 reactions and 11 genes.
The model file names no subsystems; reactions are grouped by the subsystem or pathway that their identifiers have in BiGG, VMH, KEGG or MetaCyc, so a group may be only a fragment of its pathway.

1. Adenylate kinase (Inorganic triphosphate) (ADK2), EC 2.7.4.3
   AMP + Inorganic triphosphate <-> ADP + Diphosphate  (cytosol)
   Genes: WP_003644093.1

2. Adenylate kinase (Inorganic triphosphate) (ADK2_1)
   AMP + Inorganic triphosphate <-> ADP + Diphosphate  (cytosol)
   Genes: WP_003644093.1

3. ADPribose diphosphatase (ADPRDP_1)
   ADPribose + H2O -> AMP + Alpha-D-Ribose 5-phosphate + 2 H+  (cytosol)
   Genes: WP_011101907.1

4. NCAIR synthetase and NCAIR mutase (AIRC4)
   5-amino-1-(5-phospho-D-ribosyl)imidazole + ATP + Bicarbonate -> 5-amino-1-(5-phospho-D-ribosyl)imidazole-4-carboxylate + ADP + H+ + Phosphate  (cytosol)
   Genes: WP_011101896.1

5. CMP deaminase (CMPDAi), EC 3.5.4.12
   CMP + H2O + H+ -> Ammonium + UMP  (cytosol)
   Genes: WP_003640806.1

6. CTP synthase  NH3 (CTPS1), EC 6.3.4.2
   ATP + Ammonium + UTP -> ADP + CTP + 2 H+ + Phosphate  (cytosol)
   Genes: WP_003642042.1

7. Dihydoorotic acid dehydrogenase NAD (DHORD6)
   (S)-Dihydroorotate + NAD+ -> H+ + NADH + Orotate  (cytosol)
   Genes: WP_003645881.1

8. Deoxyribokinase (DRBK_1)
   ATP + Deoxyribose -> 2-Deoxy-D-ribose 5-phosphate + ADP + H+  (cytosol)
   Genes: WP_003641604.1

9. Deoxyuridine phosphorylase (DURIPP_1)
   Deoxyuridine + Phosphate <-> 2-Deoxy-D-ribose 1-phosphate + Uracil  (cytosol)
   Genes: WP_011100895.1

10. Purine-nucleoside phosphorylase (Deoxyadenosine) (PUNP2_1)
   Deoxyadenosine + Phosphate <-> 2-Deoxy-D-ribose 1-phosphate + Adenine  (cytosol)
   Genes: WP_011100895.1

11. Purine-nucleoside phosphorylase (Deoxyguanosine) (PUNP4_1)
   Deoxyguanosine + Phosphate <-> 2-Deoxy-D-ribose 1-phosphate + Guanine  (cytosol)
   Genes: WP_011100895.1

12. Purine-nucleoside phosphorylase (Deoxyinosine) (PUNP6_1)
   Deoxyinosine + Phosphate <-> 2-Deoxy-D-ribose 1-phosphate + Hypoxanthine  (cytosol)
   Genes: WP_011100895.1

13. Purine-nucleoside phosphorylase (Inosine) (PUNP5_1)
   Inosine + Phosphate <-> Hypoxanthine + Alpha-D-Ribose 1-phosphate  (cytosol)
   Genes: WP_011100895.1

14. Purine-nucleoside phosphorylase (Adenosine) (PUNP1_1)
   Adenosine + Phosphate <-> Adenine + Alpha-D-Ribose 1-phosphate  (cytosol)
   Genes: WP_011100895.1

15. Purine-nucleoside phosphorylase (Xanthosine) (PUNP7_1)
   Phosphate + Xanthosine <-> Alpha-D-Ribose 1-phosphate + Xanthine  (cytosol)
   Genes: WP_011100895.1

16. Glutamyl-tRNA synthetase (GLUTRS_3)
   ATP + L-Glutamate + TRNA (Glu) -> AMP + L-Glutamyl-tRNA(Glu) + Diphosphate  (cytosol)
   Genes: WP_003640932.1

17. 5-Methylcytosine aminohydrolase (MCSNAH), EC 3.5.4.1
   5-Methylcytosine + H2O + H+ -> Ammonium + Thymine  (cytosol)
   Genes: WP_003640954.1

18. NAD kinase dTTP (NADKd)
   DTTP + NAD+ <-> DTDP + NADP+ + H+  (cytosol)
   Genes: WP_003640878.1

19. Purine-nucleoside phosphorylase (Guanosine) (PUNP3_1)
   Guanosine + Phosphate -> Guanine + Alpha-D-Ribose 1-phosphate  (cytosol)
   Genes: WP_011100895.1